cutin biosynthesis in an organism or community that the file does not name
Subsystem of Mada85 (Talon-Jost/SynCom), a genome-scale metabolic model of an organism or community that the file does not name. It holds 47 reactions and 5 genes.

1. Butanoate:CoA ligase (AMP-forming), EC 6.2.1.2, 6.2.1.3
   ATP + CoA + Butyrate => PPi + H+ + AMP + Butyryl-CoA  (cytosol)
   Genes: gnl_DSMZ_unitig_0_quiver_consensus_1211454_1209952 or gnl_DSMZ_unitig_0_quiver_consensus_3286483_3284906 or gnl_DSMZ_unitig_0_quiver_consensus_3289985_3288405 or gnl_DSMZ_unitig_0_quiver_consensus_516706_518142 or gnl_DSMZ_unitig_0_quiver_consensus_912892_911357

2. FACOAL140(ISO), EC 6.2.1.2, 6.2.1.3
   ATP + CoA + fa1 => PPi + AMP + fa1coa  (cytosol)
   Genes: gnl_DSMZ_unitig_0_quiver_consensus_1211454_1209952 or gnl_DSMZ_unitig_0_quiver_consensus_3286483_3284906 or gnl_DSMZ_unitig_0_quiver_consensus_3289985_3288405 or gnl_DSMZ_unitig_0_quiver_consensus_516706_518142 or gnl_DSMZ_unitig_0_quiver_consensus_912892_911357

3. FACOAL150(anteiso), EC 6.2.1.2, 6.2.1.3
   ATP + CoA + fa4 => PPi + AMP + fa4coa  (cytosol)
   Genes: gnl_DSMZ_unitig_0_quiver_consensus_1211454_1209952 or gnl_DSMZ_unitig_0_quiver_consensus_3286483_3284906 or gnl_DSMZ_unitig_0_quiver_consensus_3289985_3288405 or gnl_DSMZ_unitig_0_quiver_consensus_516706_518142 or gnl_DSMZ_unitig_0_quiver_consensus_912892_911357

4. FACOAL150(ISO), EC 6.2.1.2, 6.2.1.3
   ATP + CoA + fa3 => PPi + AMP + fa3coa  (cytosol)
   Genes: gnl_DSMZ_unitig_0_quiver_consensus_1211454_1209952 or gnl_DSMZ_unitig_0_quiver_consensus_3286483_3284906 or gnl_DSMZ_unitig_0_quiver_consensus_3289985_3288405 or gnl_DSMZ_unitig_0_quiver_consensus_516706_518142 or gnl_DSMZ_unitig_0_quiver_consensus_912892_911357

5. FACOAL160(ISO), EC 6.2.1.2, 6.2.1.3
   ATP + CoA + fa6 => PPi + AMP + fa6coa  (cytosol)
   Genes: gnl_DSMZ_unitig_0_quiver_consensus_1211454_1209952 or gnl_DSMZ_unitig_0_quiver_consensus_3286483_3284906 or gnl_DSMZ_unitig_0_quiver_consensus_3289985_3288405 or gnl_DSMZ_unitig_0_quiver_consensus_516706_518142 or gnl_DSMZ_unitig_0_quiver_consensus_912892_911357

6. FACOAL170(anteiso), EC 6.2.1.2, 6.2.1.3
   ATP + CoA + fa12 => PPi + AMP + fa12coa  (cytosol)
   Genes: gnl_DSMZ_unitig_0_quiver_consensus_1211454_1209952 or gnl_DSMZ_unitig_0_quiver_consensus_3286483_3284906 or gnl_DSMZ_unitig_0_quiver_consensus_3289985_3288405 or gnl_DSMZ_unitig_0_quiver_consensus_516706_518142 or gnl_DSMZ_unitig_0_quiver_consensus_912892_911357

7. FACOAL170(ISO), EC 6.2.1.2, 6.2.1.3
   ATP + CoA + fa11 => PPi + AMP + fa11coa  (cytosol)
   Genes: gnl_DSMZ_unitig_0_quiver_consensus_1211454_1209952 or gnl_DSMZ_unitig_0_quiver_consensus_3286483_3284906 or gnl_DSMZ_unitig_0_quiver_consensus_3289985_3288405 or gnl_DSMZ_unitig_0_quiver_consensus_516706_518142 or gnl_DSMZ_unitig_0_quiver_consensus_912892_911357

8. fatty-acid-CoA ligase (decanoate transport via vectoral Co-A coupling), EC 6.2.1.2, 6.2.1.3
   ATP [cytosol] + CoA [cytosol] + H+ [extracellular space] + Decanoate [extracellular space] => PPi [cytosol] + 2 H+ [cytosol] + AMP [cytosol] + Decanoyl-CoA [cytosol]
   Genes: gnl_DSMZ_unitig_0_quiver_consensus_1211454_1209952 or gnl_DSMZ_unitig_0_quiver_consensus_3286483_3284906 or gnl_DSMZ_unitig_0_quiver_consensus_3289985_3288405 or gnl_DSMZ_unitig_0_quiver_consensus_516706_518142 or gnl_DSMZ_unitig_0_quiver_consensus_912892_911357

9. decanoyl-CoA hydrolase, EC 3.1.2.2
   H2O + Decanoyl-CoA => H+ + CoA + Decanoate  (cytosol)

10. fatty-acid--CoA ligase (decanoate), peroxisomal, EC 6.2.1.2, 6.2.1.3
   ATP + CoA + Decanoate => PPi + H+ + AMP + Decanoyl-CoA  (cytosol)
   Genes: gnl_DSMZ_unitig_0_quiver_consensus_1211454_1209952 or gnl_DSMZ_unitig_0_quiver_consensus_3286483_3284906 or gnl_DSMZ_unitig_0_quiver_consensus_3289985_3288405 or gnl_DSMZ_unitig_0_quiver_consensus_516706_518142 or gnl_DSMZ_unitig_0_quiver_consensus_912892_911357

11. fatty-acid-CoA ligase (dodecanoate transport via vectoral Co-A coupling), EC 6.2.1.2, 6.2.1.3
   ATP [cytosol] + CoA [cytosol] + H+ [extracellular space] + ddca [extracellular space] => PPi [cytosol] + 2 H+ [cytosol] + AMP [cytosol] + Lauroyl-CoA [cytosol]
   Genes: gnl_DSMZ_unitig_0_quiver_consensus_1211454_1209952 or gnl_DSMZ_unitig_0_quiver_consensus_3286483_3284906 or gnl_DSMZ_unitig_0_quiver_consensus_3289985_3288405 or gnl_DSMZ_unitig_0_quiver_consensus_516706_518142 or gnl_DSMZ_unitig_0_quiver_consensus_912892_911357

12. lauroyl-CoA hydrolase, EC 3.1.2.2
   H2O + Lauroyl-CoA => H+ + CoA + ddca  (cytosol)

13. acyl-coenzyme A ligase, EC 6.2.1.2, 6.2.1.3
   ATP + CoA + ddca => PPi + H+ + AMP + Lauroyl-CoA  (cytosol)
   Genes: gnl_DSMZ_unitig_0_quiver_consensus_1211454_1209952 or gnl_DSMZ_unitig_0_quiver_consensus_3286483_3284906 or gnl_DSMZ_unitig_0_quiver_consensus_3289985_3288405 or gnl_DSMZ_unitig_0_quiver_consensus_516706_518142 or gnl_DSMZ_unitig_0_quiver_consensus_912892_911357

14. fatty-acid-CoA ligase (tetradecanoate transport via vectoral Co-A coupling), EC 6.2.1.2, 6.2.1.3
   ATP [cytosol] + CoA [cytosol] + H+ [extracellular space] + Myristic acid [extracellular space] => PPi [cytosol] + 2 H+ [cytosol] + AMP [cytosol] + Myristoyl-CoA [cytosol]
   Genes: gnl_DSMZ_unitig_0_quiver_consensus_1211454_1209952 or gnl_DSMZ_unitig_0_quiver_consensus_3286483_3284906 or gnl_DSMZ_unitig_0_quiver_consensus_3289985_3288405 or gnl_DSMZ_unitig_0_quiver_consensus_516706_518142 or gnl_DSMZ_unitig_0_quiver_consensus_912892_911357

15. myristoyl-CoA hydrolase, EC 3.1.2.2
   H2O + Myristoyl-CoA => H+ + CoA + Myristic acid  (cytosol)

16. acyl-coenzyme A ligase, EC 6.2.1.2, 6.2.1.3
   ATP + CoA + Myristic acid => PPi + H+ + AMP + Myristoyl-CoA  (cytosol)
   Genes: gnl_DSMZ_unitig_0_quiver_consensus_1211454_1209952 or gnl_DSMZ_unitig_0_quiver_consensus_3286483_3284906 or gnl_DSMZ_unitig_0_quiver_consensus_3289985_3288405 or gnl_DSMZ_unitig_0_quiver_consensus_516706_518142 or gnl_DSMZ_unitig_0_quiver_consensus_912892_911357

17. fatty-acid-CoA ligase (tetradecenoate transport via vectoral Co-A coupling), EC 6.2.1.2, 6.2.1.3
   ATP [cytosol] + CoA [cytosol] + H+ [extracellular space] + tetradecenoate [extracellular space] => PPi [cytosol] + H+ [cytosol] + AMP [cytosol] + Tetradecenoyl-CoA [cytosol]
   Genes: gnl_DSMZ_unitig_0_quiver_consensus_1211454_1209952 or gnl_DSMZ_unitig_0_quiver_consensus_3286483_3284906 or gnl_DSMZ_unitig_0_quiver_consensus_3289985_3288405 or gnl_DSMZ_unitig_0_quiver_consensus_516706_518142 or gnl_DSMZ_unitig_0_quiver_consensus_912892_911357

18. fatty-acid-CoA ligase (hexadecanoate transport via vectoral Co-A coupling), EC 6.2.1.2, 6.2.1.3
   ATP [cytosol] + CoA [cytosol] + H+ [extracellular space] + Palmitate [extracellular space] => PPi [cytosol] + 2 H+ [cytosol] + AMP [cytosol] + Palmitoyl-CoA [cytosol]
   Genes: gnl_DSMZ_unitig_0_quiver_consensus_1211454_1209952 or gnl_DSMZ_unitig_0_quiver_consensus_3286483_3284906 or gnl_DSMZ_unitig_0_quiver_consensus_3289985_3288405 or gnl_DSMZ_unitig_0_quiver_consensus_516706_518142 or gnl_DSMZ_unitig_0_quiver_consensus_912892_911357

19. Palmitoyl-CoA hydrolase, EC 3.1.2.2
   H2O + Palmitoyl-CoA => H+ + CoA + Palmitate  (cytosol)

20. Palmitate:CoA ligase (AMP-forming), EC 6.2.1.2, 6.2.1.3
   ATP + CoA + Palmitate => PPi + H+ + AMP + Palmitoyl-CoA  (cytosol)
   Genes: gnl_DSMZ_unitig_0_quiver_consensus_1211454_1209952 or gnl_DSMZ_unitig_0_quiver_consensus_3286483_3284906 or gnl_DSMZ_unitig_0_quiver_consensus_3289985_3288405 or gnl_DSMZ_unitig_0_quiver_consensus_516706_518142 or gnl_DSMZ_unitig_0_quiver_consensus_912892_911357

21. fatty-acid-CoA ligase (hexadecenoate transport via vectoral Co-A coupling), EC 6.2.1.2, 6.2.1.3
   ATP [cytosol] + CoA [cytosol] + H+ [extracellular space] + hexadecenoate [extracellular space] => PPi [cytosol] + H+ [cytosol] + AMP [cytosol] + Hexadecenoyl-CoA [cytosol]
   Genes: gnl_DSMZ_unitig_0_quiver_consensus_1211454_1209952 or gnl_DSMZ_unitig_0_quiver_consensus_3286483_3284906 or gnl_DSMZ_unitig_0_quiver_consensus_3289985_3288405 or gnl_DSMZ_unitig_0_quiver_consensus_516706_518142 or gnl_DSMZ_unitig_0_quiver_consensus_912892_911357

22. fatty-acid-CoA ligase (octadecanoate transport via vectoral Co-A coupling), EC 6.2.1.2, 6.2.1.3
   ATP [cytosol] + CoA [cytosol] + H+ [extracellular space] + ocdca [extracellular space] => PPi [cytosol] + 2 H+ [cytosol] + AMP [cytosol] + strcoa [cytosol]
   Genes: gnl_DSMZ_unitig_0_quiver_consensus_1211454_1209952 or gnl_DSMZ_unitig_0_quiver_consensus_3286483_3284906 or gnl_DSMZ_unitig_0_quiver_consensus_3289985_3288405 or gnl_DSMZ_unitig_0_quiver_consensus_516706_518142 or gnl_DSMZ_unitig_0_quiver_consensus_912892_911357

23. Stearoyl-CoA hydrolase, EC 3.1.2.2
   H2O + strcoa => H+ + CoA + ocdca  (cytosol)

24. acyl-coenzyme A ligase, EC 6.2.1.2, 6.2.1.3
   ATP + CoA + ocdca => PPi + H+ + AMP + strcoa  (cytosol)
   Genes: gnl_DSMZ_unitig_0_quiver_consensus_1211454_1209952 or gnl_DSMZ_unitig_0_quiver_consensus_3286483_3284906 or gnl_DSMZ_unitig_0_quiver_consensus_3289985_3288405 or gnl_DSMZ_unitig_0_quiver_consensus_516706_518142 or gnl_DSMZ_unitig_0_quiver_consensus_912892_911357

25. fatty-acid-CoA ligase (octadecenoate transport via vectoral Co-A coupling), EC 6.2.1.2, 6.2.1.3
   ATP [cytosol] + CoA [cytosol] + H+ [extracellular space] + octadecenoate [extracellular space] => PPi [cytosol] + H+ [cytosol] + AMP [cytosol] + Octadecenoyl-CoA [cytosol]
   Genes: gnl_DSMZ_unitig_0_quiver_consensus_1211454_1209952 or gnl_DSMZ_unitig_0_quiver_consensus_3286483_3284906 or gnl_DSMZ_unitig_0_quiver_consensus_3289985_3288405 or gnl_DSMZ_unitig_0_quiver_consensus_516706_518142 or gnl_DSMZ_unitig_0_quiver_consensus_912892_911357

26. fatty-acid-CoA ligase (hexanoate transport via vectoral Co-A coupling), EC 6.2.1.2, 6.2.1.3
   ATP [cytosol] + CoA [cytosol] + H+ [extracellular space] + Hexanoate [extracellular space] => PPi [cytosol] + 2 H+ [cytosol] + AMP [cytosol] + Hexanoyl-CoA [cytosol]
   Genes: gnl_DSMZ_unitig_0_quiver_consensus_1211454_1209952 or gnl_DSMZ_unitig_0_quiver_consensus_3286483_3284906 or gnl_DSMZ_unitig_0_quiver_consensus_3289985_3288405 or gnl_DSMZ_unitig_0_quiver_consensus_516706_518142 or gnl_DSMZ_unitig_0_quiver_consensus_912892_911357

27. fatty-acid-CoA ligase (octanoate transport via vectoral Co-A coupling), EC 6.2.1.2, 6.2.1.3
   ATP [cytosol] + CoA [cytosol] + H+ [extracellular space] + octanoate [extracellular space] => PPi [cytosol] + 2 H+ [cytosol] + AMP [cytosol] + Octanoyl-CoA [cytosol]
   Genes: gnl_DSMZ_unitig_0_quiver_consensus_1211454_1209952 or gnl_DSMZ_unitig_0_quiver_consensus_3286483_3284906 or gnl_DSMZ_unitig_0_quiver_consensus_3289985_3288405 or gnl_DSMZ_unitig_0_quiver_consensus_516706_518142 or gnl_DSMZ_unitig_0_quiver_consensus_912892_911357

28. octanoyl-CoA ligase, EC 6.2.1.2, 6.2.1.3
   ATP + CoA + octanoate => PPi + H+ + AMP + Octanoyl-CoA  (cytosol)
   Genes: gnl_DSMZ_unitig_0_quiver_consensus_1211454_1209952 or gnl_DSMZ_unitig_0_quiver_consensus_3286483_3284906 or gnl_DSMZ_unitig_0_quiver_consensus_3289985_3288405 or gnl_DSMZ_unitig_0_quiver_consensus_516706_518142 or gnl_DSMZ_unitig_0_quiver_consensus_912892_911357

29. fatty-acid--CoA ligase (octadecynoate), EC 6.2.1.2, 6.2.1.3
   ATP + CoA + octadecynoate => PPi + AMP + Octadecynoyl-CoA  (cytosol)
   Genes: gnl_DSMZ_unitig_0_quiver_consensus_1211454_1209952 or gnl_DSMZ_unitig_0_quiver_consensus_3286483_3284906 or gnl_DSMZ_unitig_0_quiver_consensus_3289985_3288405 or gnl_DSMZ_unitig_0_quiver_consensus_516706_518142 or gnl_DSMZ_unitig_0_quiver_consensus_912892_911357

30. fatty-acid--CoA ligase (Iso-C16:1), EC 6.2.1.2, 6.2.1.3
   ATP + CoA + Fatty acid (Iso-C16:1) <=> PPi + H+ + AMP + Iso-C16:1 CoA  (cytosol)
   Genes: gnl_DSMZ_unitig_0_quiver_consensus_1211454_1209952 or gnl_DSMZ_unitig_0_quiver_consensus_3286483_3284906 or gnl_DSMZ_unitig_0_quiver_consensus_3289985_3288405 or gnl_DSMZ_unitig_0_quiver_consensus_516706_518142 or gnl_DSMZ_unitig_0_quiver_consensus_912892_911357

31. fatty-acid--CoA ligase (anteiso-C17:1), EC 6.2.1.2, 6.2.1.3
   ATP + CoA + Fatty acid (Anteiso-C17:1) <=> PPi + H+ + AMP + Anteiso-C17:1 CoA  (cytosol)
   Genes: gnl_DSMZ_unitig_0_quiver_consensus_1211454_1209952 or gnl_DSMZ_unitig_0_quiver_consensus_3286483_3284906 or gnl_DSMZ_unitig_0_quiver_consensus_3289985_3288405 or gnl_DSMZ_unitig_0_quiver_consensus_516706_518142 or gnl_DSMZ_unitig_0_quiver_consensus_912892_911357

32. fatty-acid--CoA ligase (Iso-C17:1), EC 6.2.1.2, 6.2.1.3
   ATP + CoA + Fatty acid (Iso-C17:1) <=> PPi + H+ + AMP + Iso-C17:1 CoA  (cytosol)
   Genes: gnl_DSMZ_unitig_0_quiver_consensus_1211454_1209952 or gnl_DSMZ_unitig_0_quiver_consensus_3286483_3284906 or gnl_DSMZ_unitig_0_quiver_consensus_3289985_3288405 or gnl_DSMZ_unitig_0_quiver_consensus_516706_518142 or gnl_DSMZ_unitig_0_quiver_consensus_912892_911357

33. fatty-acid--CoA ligase (Iso-C14:0), EC 6.2.1.2, 6.2.1.3
   ATP + CoA + fa1 => PPi + AMP + Iso-C14:0 CoA  (cytosol)
   Genes: gnl_DSMZ_unitig_0_quiver_consensus_1211454_1209952 or gnl_DSMZ_unitig_0_quiver_consensus_3286483_3284906 or gnl_DSMZ_unitig_0_quiver_consensus_3289985_3288405 or gnl_DSMZ_unitig_0_quiver_consensus_516706_518142 or gnl_DSMZ_unitig_0_quiver_consensus_912892_911357

34. fatty-acid--CoA ligase (anteiso-C15:0), EC 6.2.1.2, 6.2.1.3
   ATP + CoA + fa4 => PPi + AMP + Anteiso-C15:0 CoA  (cytosol)
   Genes: gnl_DSMZ_unitig_0_quiver_consensus_1211454_1209952 or gnl_DSMZ_unitig_0_quiver_consensus_3286483_3284906 or gnl_DSMZ_unitig_0_quiver_consensus_3289985_3288405 or gnl_DSMZ_unitig_0_quiver_consensus_516706_518142 or gnl_DSMZ_unitig_0_quiver_consensus_912892_911357

35. fatty-acid--CoA ligase (Iso-C15:0), EC 6.2.1.2, 6.2.1.3
   ATP + CoA + fa3 => PPi + AMP + Iso-C15:0 CoA  (cytosol)
   Genes: gnl_DSMZ_unitig_0_quiver_consensus_1211454_1209952 or gnl_DSMZ_unitig_0_quiver_consensus_3286483_3284906 or gnl_DSMZ_unitig_0_quiver_consensus_3289985_3288405 or gnl_DSMZ_unitig_0_quiver_consensus_516706_518142 or gnl_DSMZ_unitig_0_quiver_consensus_912892_911357

36. fatty-acid--CoA ligase (Iso-C16:0), EC 6.2.1.2, 6.2.1.3
   ATP + CoA + fa6 => PPi + AMP + Iso-C16:0 CoA  (cytosol)
   Genes: gnl_DSMZ_unitig_0_quiver_consensus_1211454_1209952 or gnl_DSMZ_unitig_0_quiver_consensus_3286483_3284906 or gnl_DSMZ_unitig_0_quiver_consensus_3289985_3288405 or gnl_DSMZ_unitig_0_quiver_consensus_516706_518142 or gnl_DSMZ_unitig_0_quiver_consensus_912892_911357

37. fatty-acid--CoA ligase (Iso-C17:0), EC 6.2.1.2, 6.2.1.3
   ATP + CoA + fa11 => PPi + AMP + Iso-C17:0 CoA  (cytosol)
   Genes: gnl_DSMZ_unitig_0_quiver_consensus_1211454_1209952 or gnl_DSMZ_unitig_0_quiver_consensus_3286483_3284906 or gnl_DSMZ_unitig_0_quiver_consensus_3289985_3288405 or gnl_DSMZ_unitig_0_quiver_consensus_516706_518142 or gnl_DSMZ_unitig_0_quiver_consensus_912892_911357

38. Icosanoyl-CoA hydrolase, EC 3.1.2.2
   H2O + Icosanoyl-CoA => 2 H+ + CoA + Arachidic acid  (cytosol)

39. Oleoyl-CoA hydrolase, EC 3.1.2.2
   H2O + Oleoyl-CoA => H+ + CoA + Oleate  (cytosol)

40. acyl coa transferase (c18:1(c9)), EC 6.2.1.2, 6.2.1.3
   ATP + CoA + Oleate => PPi + H+ + AMP + cis-octadec-9-enoyl-coa  (cytosol)
   Genes: gnl_DSMZ_unitig_0_quiver_consensus_1211454_1209952 or gnl_DSMZ_unitig_0_quiver_consensus_3286483_3284906 or gnl_DSMZ_unitig_0_quiver_consensus_3289985_3288405 or gnl_DSMZ_unitig_0_quiver_consensus_516706_518142 or gnl_DSMZ_unitig_0_quiver_consensus_912892_911357

41. Linoleoyl-CoA hydrolase, EC 3.1.2.2
   H2O + Linoleoyl-CoA => 2 H+ + CoA + Linoleate  (cytosol)

42. rxn11713, EC 3.1.2.2
   H2O + alpha-Linolenoyl-CoA => 2 H+ + CoA + Linolenate  (cytosol)

43. rxn11714, EC 3.1.2.2
   H2O + (5Z,8Z,11Z,14Z,17Z)-Icosapentaenoyl-CoA => 2 H+ + CoA + Eicosapentaenoic acid  (cytosol)

44. rxn11715, EC 3.1.2.2
   H2O + (4Z,7Z,10Z,13Z,16Z,19Z)-Docosahexaenoyl-CoA => 2 H+ + CoA + Docosahexaenoic acid  (cytosol)

45. rxn11716, EC 3.1.2.2
   H2O + gamma-Linolenoyl-CoA => 2 H+ + CoA + Gamolenic acid  (cytosol)

46. rxn11717, EC 3.1.2.2
   H2O + 8,11,14-Icosatrienoyl-CoA => 2 H+ + CoA + 8,11,14-Icosatrienoate  (cytosol)

47. rxn11718, EC 3.1.2.2
   H2O + Arachidonyl-CoA => 2 H+ + CoA + Arachidonate  (cytosol)